1950563.0 (lanl/friendlyNets): Histidine metabolism
Organism: Bacteroidales bacterium UBA4298
12 reactions and 12 genes.
The model file names no subsystems; reactions are grouped by the subsystem or pathway that their identifiers have in BiGG, VMH, KEGG or MetaCyc, so a group may be only a fragment of its pathway.

reaction | equation | compartment | EC | gene rule | PMID
5-Amino-2-oxopentanoate:2-oxoglutarate aminotransferase | 2-Oxoglutarate + L-histidinol-phosphate <=> imidazole acetol-phosphate + L-Glutamate | cytosol | 2.6.1.9 | MDA3823002.1 | -
5-Formiminotetrahydrofolate:L-glutamate N-formiminotransferase | L-Glutamate + 5-Formiminotetrahydrofolate <=> Tetrahydrofolate + N-Formimino-L-glutamate | cytosol | 2.1.2.5 | MDA3821467.1 or MDA3821467.1 | -
1-(5-phospho-D-ribosyl)-ATP:diphosphate phospho-alpha-D-ribosyl-transferase | ATP + PRPP => Phosphoribosyl-ATP + PPi + H+ | cytosol | 2.4.2.17 | MDA3823000.1 | -
L-Histidinol-phosphate phosphohydrolase | H2O + L-histidinol-phosphate => L-Histidinol + Phosphate | cytosol | 3.1.3.15 | MDA3821392.1 | -
L-Histidinol:NAD+ oxidoreductase | NAD + L-Histidinol <=> L-Histidinal + NADH + H+ | cytosol | 1.1.1.23 | MDA3822472.1 or MDA3823001.1 | -
L-Histidinal:NAD+ oxidoreductase | H2O + NAD + L-Histidinal => NADH + 2 H+ + L-Histidine | cytosol | 1.1.1.23 | MDA3822472.1 or MDA3823001.1 | -
L-histidine ammonia-lyase (urocanate-forming) | L-Histidine => Urocanate + NH3 | cytosol | 4.3.1.3 | MDA3822280.1 | -
4,5-Dihydro-4-oxo-5-imidazolepropanoate hydro-lyase | H+ + 4-Imidazolone-5-propanoate <=> H2O + Urocanate | cytosol | 4.2.1.49 | MDA3822622.1 or MDA3823828.1 | -
N-(5'-Phospho-D-ribosylformimino)-5-amino-1- (5''-phospho-D-ribosyl)-4-imidazolecarboxamide ketol-isomerase | phosphoribosylformiminoaicar-phosphate + H+ <=> phosphoribulosylformimino-AICAR-phosphate | cytosol | 5.3.1.16 | MDA3821391.1 | -
4-imidazolone-5-propanoate amidohydrolase | 4-Imidazolone-5-propanoate + H2O + H+ => N-Formimino-L-glutamate | cytosol | 3.5.2.7 | MDA3821468.1 | -
Imidazole acetaldehyde:NAD+ oxidoreductase | Imidazole acetaldehyde + H2O + NAD => 4-Imidazoleacetate + NADH + 2 H+ | cytosol | 1.2.1.3 | MDA3824290.1 | -
D-erythro-1-(Imidazol-4-yl)glycerol 3-phosphate hydro-lyase | D-erythro-imidazol-glycerol-phosphate => H2O + imidazole acetol-phosphate | cytosol | 4.2.1.19 | MDA3821392.1 | -